AGORA2 Streptococcus pneumoniae GA47760: Fructose and mannose metabolism
Organism: Streptococcus pneumoniae GA47760
7 reactions and 7 genes.

reaction | equation | compartment | EC | gene rule | PMID
D-Fructose 1-Phosphate D-Glyceraldehyde-3-Phosphate-Lyase | D-Fructose 1-phosphate <=> Dihydroxyacetone phosphate + D-Glyceraldehyde | cytosol | 4.1.2.13 | CN41_RS05500 | -
L-fuculose 1-phosphate aldolase | L-Fuculose 1-phosphate <=> Dihydroxyacetone phosphate + (S)-lactaldehyde | cytosol | 4.1.2.17 | CN41_RS12865 | -
L-fucose isomerase | L-fucose <=> L-fuculose | cytosol | 5.3.1.25 | CN41_RS12825 | -
L-fuculokinase | ATP + L-fuculose => ADP + L-Fuculose 1-phosphate + proton | cytosol | 2.7.1.51 | CN41_RS12870 | -
Hexokinase (D-Fructose:ATP) | ATP + D-Fructose => ADP + D-Fructose 6-phosphate + proton | cytosol | 2.7.1.1, 2.7.1.4 | CN41_RS10550 | -
Mannose-6-Phosphate Isomerase | D-Mannose 6-phosphate <=> D-Fructose 6-phosphate | cytosol | 5.3.1.8 | CN41_RS06065 | -
Alpha-galactosidase (EC 3.2.1.22) | Water + mannotriose (beta-1,4) <=> D-Galactose + Melibiose | cytosol | 3.2.1.22 | CN41_RS11360 | -